# Biosynthesis of amino acids - Glaesserella parasuis SH0165
KEGG pathway hap01230
Organism: Glaesserella parasuis SH0165 (Prokaryotes > Bacteria > other Gammaproteobacteria > Glaesserella)
Projected from a reference pathway through KEGG orthologs, so not all of it need apply to this organism.
Class: Pathway map

This map presents a modular architecture of the biosynthesis pathways of twenty amino acids, which may be viewed as consisting of the core part and its extensions. The core part is the KEGG module for conversion of three-carbon compounds from glyceraldehyde-3P to pyruvate, together with the pathways around serine and glycine. This KEGG module is the most conserved one in the KEGG MODULE database and is found in almost all the completely sequenced genomes. The extensions are the pathways containing the reaction modules RM001, RM033, RM032, and RM002 for biosynthesis of branched-chain amino acids (left) and basic amino acids (bottom), and the pathways for biosynthesis of histidine and aromatic amino acids (top right). It is interesting to note that the so-called essential amino acids that cannot be synthesized in human and other organisms generally appear in these extensions. Furthermore, the bottom extension of basic amino acids appears to be most divergent containing multiple pathways for lysine biosynthesis and multiple gene sets for arginine biosynthesis.

Valine/isoleucine biosynthesis, pyruvate => valine / 2-oxobutanoate => isoleucine (module M00019, complete in this genome):
Step 1: Pyruvate => (S)-2-Acetolactate. (S)-2-Acetolactate + CO2 <=> 2 Pyruvate (R00226, EC 2.2.1.6). Catalysed by acetolactate synthase I/II/III large subunit: ilvI (HAPS_0029), ilvG (HAPS_0144); acetolactate synthase I/III small subunit: ilvH (HAPS_0028); acetolactate synthase II small subunit: ilvM (HAPS_0145).
Step 2: (S)-2-Acetolactate <=> 3-Hydroxy-3-methyl-2-oxobutanoic acid (R05071, EC 1.1.1.86). Catalysed by ketol-acid reductoisomerase: ilvC (HAPS_1327).
Step 3: 3-Hydroxy-3-methyl-2-oxobutanoic acid => (R)-2,3-Dihydroxy-3-methylbutanoate. (R)-2,3-Dihydroxy-3-methylbutanoate + NADP+ <=> 3-Hydroxy-3-methyl-2-oxobutanoic acid + NADPH + H+ (R04440, EC 1.1.1.86). Catalysed by ketol-acid reductoisomerase: ilvC.
- Alternative to steps 2-3: (S)-2-Acetolactate => (R)-2,3-Dihydroxy-3-methylbutanoate. (R)-2,3-Dihydroxy-3-methylbutanoate + NADP+ <=> (S)-2-Acetolactate + NADPH + H+ (R04439, EC 1.1.1.86). Catalysed by ketol-acid reductoisomerase: ilvC.
Step 4: (R)-2,3-Dihydroxy-3-methylbutanoate => 3-Methyl-2-oxobutanoic acid. (R)-2,3-Dihydroxy-3-methylbutanoate <=> 3-Methyl-2-oxobutanoic acid + H2O (R04441, EC 4.2.1.9). Catalysed by dihydroxy-acid dehydratase: ilvD (HAPS_0768).
Step 5: 3-Methyl-2-oxobutanoic acid <=> L-Valine. L-Valine + 2-Oxoglutarate <=> 3-Methyl-2-oxobutanoic acid + L-Glutamate (R01214, EC 2.6.1.42). Catalysed by branched-chain amino acid aminotransferase: ilvE (HAPS_2111).
Step 6: New starting compound: 2-Oxobutanoate => (S)-2-Aceto-2-hydroxybutanoate. Pyruvate + 2-Oxobutanoate <=> (S)-2-Aceto-2-hydroxybutanoate + CO2 (R08648, EC 2.2.1.6). Catalysed by acetolactate synthase I/II/III large subunit: ilvI, ilvG; acetolactate synthase I/III small subunit: ilvH; acetolactate synthase II small subunit: ilvM.
Step 7: (S)-2-Aceto-2-hydroxybutanoate <=> (R)-3-Hydroxy-3-methyl-2-oxopentanoate (R05069, EC 1.1.1.86). Catalysed by ketol-acid reductoisomerase: ilvC.
Step 8: (R)-3-Hydroxy-3-methyl-2-oxopentanoate => (R)-2,3-Dihydroxy-3-methylpentanoate. (R)-2,3-Dihydroxy-3-methylpentanoate + NADP+ <=> (R)-3-Hydroxy-3-methyl-2-oxopentanoate + NADPH + H+ (R05068, EC 1.1.1.86). Catalysed by ketol-acid reductoisomerase: ilvC.
Step 9: (R)-2,3-Dihydroxy-3-methylpentanoate => (S)-3-Methyl-2-oxopentanoic acid. (R)-2,3-Dihydroxy-3-methylpentanoate <=> (S)-3-Methyl-2-oxopentanoic acid + H2O (R05070, EC 4.2.1.9). Catalysed by dihydroxy-acid dehydratase: ilvD.
Step 10: (S)-3-Methyl-2-oxopentanoic acid <=> L-Isoleucine. L-Isoleucine + 2-Oxoglutarate <=> (S)-3-Methyl-2-oxopentanoic acid + L-Glutamate (R02199, EC 2.6.1.42). Catalysed by branched-chain amino acid aminotransferase: ilvE.

Methionine biosynthesis, aspartate => homoserine => methionine (module M00017, complete in this genome):
Step 1: L-Aspartate => 4-Phospho-L-aspartate. ATP + L-Aspartate <=> ADP + 4-Phospho-L-aspartate (R00480, EC 2.7.2.4). Catalysed by bifunctional aspartokinase / homoserine dehydrogenase 1: thrA (HAPS_1271).
Step 2: 4-Phospho-L-aspartate => L-Aspartate 4-semialdehyde. L-Aspartate 4-semialdehyde + Orthophosphate + NADP+ <=> 4-Phospho-L-aspartate + NADPH + H+ (R02291, EC 1.2.1.11). Catalysed by aspartate-semialdehyde dehydrogenase: asd (HAPS_0961).
Step 3: L-Aspartate 4-semialdehyde => L-Homoserine. L-Homoserine + NAD+ <=> L-Aspartate 4-semialdehyde + NADH + H+ (R01773, EC 1.1.1.3). Catalysed by bifunctional aspartokinase / homoserine dehydrogenase 1: thrA. Alternatively: L-Homoserine + NADP+ <=> L-Aspartate 4-semialdehyde + NADPH + H+ (R01775, EC 1.1.1.3). Catalysed by bifunctional aspartokinase / homoserine dehydrogenase 1: thrA.
Step 4: L-Homoserine => O-Succinyl-L-homoserine. Succinyl-CoA + L-Homoserine <=> CoA + O-Succinyl-L-homoserine (R01777, EC 2.3.1.46). Catalysed by homoserine O-acetyltransferase/O-succinyltransferase: metX (HAPS_0134).
Step 5: O-Succinyl-L-homoserine => L-Cystathionine. O-Succinyl-L-homoserine + L-Cysteine <=> L-Cystathionine + Succinate (R03260, EC 2.5.1.48). Catalysed by cystathionine gamma-synthase: metB (HAPS_2273).
Step 6: From the product of step 3: L-Homoserine => O-Phospho-L-homoserine. ATP + L-Homoserine <=> ADP + O-Phospho-L-homoserine (R01771, EC 2.7.1.39). Catalysed by homoserine kinase: thrB (HAPS_1272).
Step 7: O-Phospho-L-homoserine => L-Cystathionine. Reaction R13363. No gene is listed for this step.
Step 8: L-Cystathionine => L-Homocysteine. L-Cystathionine + H2O <=> L-Homocysteine + Ammonia + Pyruvate (R01286, EC 4.4.1.13). Catalysed by cysteine-S-conjugate beta-lyase: metC (HAPS_0035).
Step 9: L-Homocysteine => L-Methionine. 5-Methyltetrahydropteroyltri-L-glutamate + L-Homocysteine <=> Tetrahydropteroyltri-L-glutamate + L-Methionine (R04405, EC 2.1.1.14). Catalysed by 5-methyltetrahydropteroyltriglutamate--homocysteine methyltransferase: metE (HAPS_1354).

Shikimate pathway, phosphoenolpyruvate + erythrose-4P => chorismate (module M00022, complete in this genome):
Step 1: Phosphoenolpyruvate + D-Erythrose 4-phosphate => 2-Dehydro-3-deoxy-D-arabino-heptonate 7-phosphate. Phosphoenolpyruvate + D-Erythrose 4-phosphate + H2O <=> 2-Dehydro-3-deoxy-D-arabino-heptonate 7-phosphate + Orthophosphate (R01826, EC 2.5.1.54). Catalysed by 3-deoxy-7-phosphoheptulonate synthase: aroG (HAPS_0321), aroF (HAPS_1274).
Step 2: 2-Dehydro-3-deoxy-D-arabino-heptonate 7-phosphate => 3-Dehydroquinate. 2-Dehydro-3-deoxy-D-arabino-heptonate 7-phosphate <=> 3-Dehydroquinate + Orthophosphate (R03083, EC 4.2.3.4). Catalysed by 3-dehydroquinate synthase: aroB (HAPS_2282).
Step 3: 3-Dehydroquinate => 3-Dehydroshikimate. 3-Dehydroquinate <=> 3-Dehydroshikimate + H2O (R03084, EC 4.2.1.10). Catalysed by 3-dehydroquinate dehydratase II: aroQ (HAPS_1288), aroQ (HAPS_1777).
Step 4: 3-Dehydroshikimate => Shikimate. Shikimate + NADP+ <=> 3-Dehydroshikimate + NADPH + H+ (R02413, EC 1.1.1.25). Catalysed by shikimate dehydrogenase: aroE (HAPS_1181), aroE (HAPS_1936).
Step 5: Shikimate => Shikimate 3-phosphate. ATP + Shikimate <=> ADP + Shikimate 3-phosphate (R02412, EC 2.7.1.71). Catalysed by shikimate kinase: aroK (HAPS_2283).
Step 6: Shikimate 3-phosphate => 5-O-(1-Carboxyvinyl)-3-phosphoshikimate. Phosphoenolpyruvate + Shikimate 3-phosphate <=> Orthophosphate + 5-O-(1-Carboxyvinyl)-3-phosphoshikimate (R03460, EC 2.5.1.19). Catalysed by 3-phosphoshikimate 1-carboxyvinyltransferase: aroA (HAPS_0358).
Step 7: 5-O-(1-Carboxyvinyl)-3-phosphoshikimate => Chorismate. 5-O-(1-Carboxyvinyl)-3-phosphoshikimate <=> Chorismate + Orthophosphate (R01714, EC 4.2.3.5). Catalysed by chorismate synthase: aroC (HAPS_0387).

Tryptophan biosynthesis, chorismate => tryptophan (module M00023, complete in this genome):
Step 1: Chorismate => Anthranilate. Chorismate + Ammonia <=> Anthranilate + Pyruvate + H2O (R00985, EC 4.1.3.27). Catalysed by anthranilate synthase component I: trpE (HAPS_1997); anthranilate synthase component II: trpG (HAPS_1996). Alternatively: Chorismate + L-Glutamine <=> Anthranilate + Pyruvate + L-Glutamate (R00986, EC 4.1.3.27). Catalysed by anthranilate synthase component I: trpE; anthranilate synthase component II: trpG.
Step 2: Anthranilate => N-(5-Phospho-D-ribosyl)anthranilate. N-(5-Phospho-D-ribosyl)anthranilate + Diphosphate <=> Anthranilate + 5-Phospho-alpha-D-ribose 1-diphosphate (R01073, EC 2.4.2.18). Catalysed by anthranilate phosphoribosyltransferase: trpD (HAPS_1995).
Step 3: N-(5-Phospho-D-ribosyl)anthranilate <=> 1-(2-Carboxyphenylamino)-1-deoxy-D-ribulose 5-phosphate (R03509, EC 5.3.1.24). Catalysed by indole-3-glycerol phosphate synthase / phosphoribosylanthranilate isomerase: trpC (HAPS_1994).
Step 4: 1-(2-Carboxyphenylamino)-1-deoxy-D-ribulose 5-phosphate => Indoleglycerol phosphate. 1-(2-Carboxyphenylamino)-1-deoxy-D-ribulose 5-phosphate <=> Indoleglycerol phosphate + CO2 + H2O (R03508, EC 4.1.1.48). Catalysed by indole-3-glycerol phosphate synthase / phosphoribosylanthranilate isomerase: trpC.
Step 5: Indoleglycerol phosphate => L-Tryptophan. L-Serine + Indoleglycerol phosphate <=> L-Tryptophan + D-Glyceraldehyde 3-phosphate + H2O (R02722, EC 4.2.1.20). Catalysed by tryptophan synthase alpha chain: trpA (HAPS_1992); tryptophan synthase beta chain: trpB (HAPS_1993).

Glycolysis, core module involving three-carbon compounds (module M00002, complete in this genome):
Step 1: Glycerone phosphate <=> D-Glyceraldehyde 3-phosphate. D-Glyceraldehyde 3-phosphate <=> Glycerone phosphate (R01015, EC 5.3.1.1). Catalysed by triosephosphate isomerase (TIM): tpiA (HAPS_1747).
Step 2: D-Glyceraldehyde 3-phosphate <=> 3-Phospho-D-glyceroyl phosphate. D-Glyceraldehyde 3-phosphate + Orthophosphate + NAD+ <=> 3-Phospho-D-glyceroyl phosphate + NADH + H+ (R01061, EC 1.2.1.12). Catalysed by glyceraldehyde 3-phosphate dehydrogenase (phosphorylating): gapA (HAPS_0001).
Step 3: 3-Phospho-D-glyceroyl phosphate <=> 3-Phospho-D-glycerate. ATP + 3-Phospho-D-glycerate <=> ADP + 3-Phospho-D-glyceroyl phosphate (R01512, EC 2.7.2.3). Catalysed by phosphoglycerate kinase: pgk (HAPS_2131).
Step 4: 3-Phospho-D-glycerate <=> 2-Phospho-D-glycerate. 2-Phospho-D-glycerate <=> 3-Phospho-D-glycerate (R01518, EC 5.4.2.11). Catalysed by 2,3-bisphosphoglycerate-dependent phosphoglycerate mutase: gpmA (HAPS_0971).
Step 5: 2-Phospho-D-glycerate <=> Phosphoenolpyruvate. 2-Phospho-D-glycerate <=> Phosphoenolpyruvate + H2O (R00658, EC 4.2.1.11). Catalysed by enolase 1/2/3: eno (HAPS_2235).
Step 6: Phosphoenolpyruvate => Pyruvate. ATP + Pyruvate <=> ADP + Phosphoenolpyruvate (R00200, EC 2.7.1.40). Catalysed by pyruvate kinase: pykA (HAPS_2182).

Pentose phosphate pathway, non-oxidative phase, fructose-6P => ribose-5P (module M00007, complete in this genome):
Step 1: D-Fructose 6-phosphate + D-Glyceraldehyde 3-phosphate <=> D-Erythrose 4-phosphate + D-Xylulose 5-phosphate (R01067, EC 2.2.1.1). Catalysed by transketolase: tktA (HAPS_0975).
Step 2: D-Erythrose 4-phosphate + D-Fructose 6-phosphate <=> Sedoheptulose 7-phosphate + D-Glyceraldehyde 3-phosphate. Sedoheptulose 7-phosphate + D-Glyceraldehyde 3-phosphate <=> D-Erythrose 4-phosphate + D-Fructose 6-phosphate (R08575, EC 2.2.1.2). Catalysed by transaldolase: talB (HAPS_1036).
Step 3: Sedoheptulose 7-phosphate + D-Glyceraldehyde 3-phosphate <=> D-Ribose 5-phosphate + D-Xylulose 5-phosphate (R01641, EC 2.2.1.1). Catalysed by transketolase: tktA.
Step 4: D-Xylulose 5-phosphate <=> D-Ribulose 5-phosphate. D-Ribulose 5-phosphate <=> D-Xylulose 5-phosphate (R01529, EC 5.1.3.1). Catalysed by ribulose-phosphate 3-epimerase: rpe (HAPS_1800).
Step 5: D-Ribulose 5-phosphate <=> D-Ribose 5-phosphate. D-Ribose 5-phosphate <=> D-Ribulose 5-phosphate (R01056, EC 5.3.1.6). Catalysed by ribose 5-phosphate isomerase A: rpiA (HAPS_1044).

Citrate cycle, first carbon oxidation, oxaloacetate => 2-oxoglutarate (module M00010, complete in this genome):
Step 1: Oxaloacetate + Acetyl-CoA => Citrate. Citrate + CoA <=> Acetyl-CoA + H2O + Oxaloacetate (R00351, EC 2.3.3.1). Catalysed by citrate synthase: gltA (HAPS_2278).
Step 2: Citrate => Isocitrate. Citrate <=> cis-Aconitate + H2O (R01325, EC 4.2.1.3). Catalysed by aconitate hydratase 2 / 2-methylisocitrate dehydratase: acnB (HAPS_2277). Then: Isocitrate <=> cis-Aconitate + H2O (R01900, EC 4.2.1.3). Catalysed by aconitate hydratase 2 / 2-methylisocitrate dehydratase: acnB. Alternatively: Citrate <=> Isocitrate (R01324, EC 4.2.1.3). Catalysed by aconitate hydratase 2 / 2-methylisocitrate dehydratase: acnB.
Step 3: Isocitrate => 2-Oxoglutarate. Isocitrate + NADP+ <=> Oxalosuccinate + NADPH + H+ (R01899, EC 1.1.1.42). Catalysed by isocitrate dehydrogenase: icd (HAPS_2276). Then: Oxalosuccinate <=> 2-Oxoglutarate + CO2 (R00268, EC 1.1.1.42). Catalysed by isocitrate dehydrogenase: icd. Alternatively: Isocitrate + NADP+ <=> 2-Oxoglutarate + CO2 + NADPH + H+ (R00267, EC 1.1.1.42). Catalysed by isocitrate dehydrogenase: icd.

Proline biosynthesis, glutamate => proline (module M00015, complete in this genome):
Step 1: L-Glutamate => L-Glutamyl 5-phosphate. ATP + L-Glutamate <=> ADP + L-Glutamyl 5-phosphate (R00239, EC 2.7.2.11). Catalysed by glutamate 5-kinase: proB (HAPS_0683).
Step 2: L-Glutamyl 5-phosphate => L-Glutamate 5-semialdehyde. L-Glutamate 5-semialdehyde + Orthophosphate + NADP+ <=> L-Glutamyl 5-phosphate + NADPH + H+ (R03313, EC 1.2.1.41). Catalysed by glutamate-5-semialdehyde dehydrogenase: proA (HAPS_1380).
Step 3: L-Glutamate 5-semialdehyde => (S)-1-Pyrroline-5-carboxylate. L-Glutamate 5-semialdehyde <=> (S)-1-Pyrroline-5-carboxylate + H2O (R03314). Non-enzymatic.
Step 4: (S)-1-Pyrroline-5-carboxylate => L-Proline. L-Proline + NADP+ <=> (S)-1-Pyrroline-5-carboxylate + NADPH + H+ (R01251, EC 1.5.1.2). Catalysed by pyrroline-5-carboxylate reductase: proC (HAPS_0803).

Arginine biosynthesis, ornithine => arginine (module M00844, complete in this genome):
Step 1: Carbamoyl phosphate + L-Ornithine => L-Citrulline. Carbamoyl phosphate + L-Ornithine <=> Orthophosphate + L-Citrulline (R01398, EC 2.1.3.3). Catalysed by ornithine carbamoyltransferase: arg (HAPS_0378).
Step 2: L-Citrulline + L-Aspartate => N-(L-Arginino)succinate. ATP + L-Citrulline + L-Aspartate <=> AMP + Diphosphate + N-(L-Arginino)succinate (R01954, EC 6.3.4.5). Catalysed by argininosuccinate synthase: argG (HAPS_0970).
Step 3: N-(L-Arginino)succinate => L-Arginine + Fumarate. N-(L-Arginino)succinate <=> Fumarate + L-Arginine (R01086, EC 4.3.2.1). Catalysed by argininosuccinate lyase: argH (HAPS_0797).

Cysteine biosynthesis, serine => cysteine (module M00021, complete in this genome):
Step 1: L-Serine => O-Acetyl-L-serine. L-Serine + Acetyl-CoA <=> O-Acetyl-L-serine + CoA (R00586, EC 2.3.1.30). Catalysed by serine O-acetyltransferase: cysE (HAPS_1512).
Step 2: O-Acetyl-L-serine + Hydrogen sulfide => L-Cysteine. O-Acetyl-L-serine + Hydrogen sulfide <=> L-Cysteine + Acetate (R00897, EC 2.5.1.47). Catalysed by cysteine synthase: cysK (HAPS_1349).

Lysine biosynthesis, succinyl-DAP pathway, aspartate => lysine (module M00016, partly present):
Step 1: L-Aspartate => 4-Phospho-L-aspartate. Reaction R00480 (thrA), as in step 1 of module M00017.
Step 2: 4-Phospho-L-aspartate => L-Aspartate 4-semialdehyde. Reaction R02291 (asd), as in step 2 of module M00017.
Step 3: L-Aspartate 4-semialdehyde => (2S,4S)-4-Hydroxy-2,3,4,5-tetrahydrodipicolinate. L-Aspartate 4-semialdehyde + Pyruvate <=> (2S,4S)-4-Hydroxy-2,3,4,5-tetrahydrodipicolinate + H2O (R10147, EC 4.3.3.7). Catalysed by 4-hydroxy-tetrahydrodipicolinate synthase: dapA (HAPS_0278).
Step 4: (2S,4S)-4-Hydroxy-2,3,4,5-tetrahydrodipicolinate => 2,3,4,5-Tetrahydrodipicolinate. 2,3,4,5-Tetrahydrodipicolinate + NAD+ + H2O <=> (2S,4S)-4-Hydroxy-2,3,4,5-tetrahydrodipicolinate + NADH + H+ (R04198, EC 1.17.1.8). Catalysed by 4-hydroxy-tetrahydrodipicolinate reductase: dapB (HAPS_2274). Alternatively: 2,3,4,5-Tetrahydrodipicolinate + NADP+ + H2O <=> (2S,4S)-4-Hydroxy-2,3,4,5-tetrahydrodipicolinate + NADPH + H+ (R04199, EC 1.17.1.8). Catalysed by 4-hydroxy-tetrahydrodipicolinate reductase: dapB.
Step 5: 2,3,4,5-Tetrahydrodipicolinate => N-Succinyl-2-L-amino-6-oxoheptanedioate. Succinyl-CoA + 2,3,4,5-Tetrahydrodipicolinate + H2O <=> CoA + N-Succinyl-2-L-amino-6-oxoheptanedioate (R04365, EC 2.3.1.117). Catalysed by 2,3,4,5-tetrahydropyridine-2,6-dicarboxylate N-succinyltransferase: dapD (HAPS_1290).
Step 6: N-Succinyl-2-L-amino-6-oxoheptanedioate => N-Succinyl-LL-2,6-diaminoheptanedioate. Reaction R04475. No gene is listed for this step.
Step 7: N-Succinyl-LL-2,6-diaminoheptanedioate => LL-2,6-Diaminoheptanedioate. N-Succinyl-LL-2,6-diaminoheptanedioate + H2O <=> Succinate + LL-2,6-Diaminoheptanedioate (R02734, EC 3.5.1.18). Catalysed by succinyl-diaminopimelate desuccinylase: dapE (HAPS_2008).
Step 8: LL-2,6-Diaminoheptanedioate <=> meso-2,6-Diaminoheptanedioate (R02735, EC 5.1.1.7). Catalysed by diaminopimelate epimerase: dapF (HAPS_2073).
Step 9: meso-2,6-Diaminoheptanedioate => L-Lysine. meso-2,6-Diaminoheptanedioate <=> L-Lysine + CO2 (R00451, EC 4.1.1.20). Catalysed by diaminopimelate decarboxylase: lysA (HAPS_1469).

Phenylalanine biosynthesis, chorismate => phenylpyruvate => phenylalanine (module M00024, partly present):
Step 1: Chorismate <=> Prephenate (R01715, EC 5.4.99.5). Catalysed by chorismate mutase / prephenate dehydratase: pheA (HAPS_1282); chorismate mutase / prephenate dehydrogenase: tyrA (HAPS_1273).
Step 2: Prephenate => Phenylpyruvate. Prephenate <=> Phenylpyruvate + H2O + CO2 (R01373, EC 4.2.1.51). Catalysed by chorismate mutase / prephenate dehydratase: pheA.
Step 3: Phenylpyruvate => L-Phenylalanine. L-Phenylalanine + 2-Oxoglutarate <=> Phenylpyruvate + L-Glutamate (R00694, EC 2.6.1.1, 2.6.1.9). Catalysed by aspartate aminotransferase: aspC (HAPS_0403); histidinol-phosphate aminotransferase: hisC (HAPS_0351).

Tyrosine biosynthesis, chorismate => HPP => tyrosine (module M00025, partly present):
Step 1: Chorismate => Prephenate. Reaction R01715 (pheA, tyrA), as in step 1 of module M00024.
Step 2: Prephenate => 3-(4-Hydroxyphenyl)pyruvate. Prephenate + NAD+ <=> 3-(4-Hydroxyphenyl)pyruvate + CO2 + NADH + H+ (R01728, EC 1.3.1.12). Catalysed by chorismate mutase / prephenate dehydrogenase: tyrA.
Step 3: 3-(4-Hydroxyphenyl)pyruvate => L-Tyrosine. L-Tyrosine + 2-Oxoglutarate <=> 3-(4-Hydroxyphenyl)pyruvate + L-Glutamate (R00734, EC 2.6.1.1, 2.6.1.9). Catalysed by aspartate aminotransferase: aspC; histidinol-phosphate aminotransferase: hisC.

Isoleucine biosynthesis, pyruvate => 2-oxobutanoate (module M00535, partly present):
Step 1: Pyruvate => (R)-2-Methylmalate. Reaction R07399. No gene is listed for this step.
Step 2: (R)-2-Methylmalate => 2-Methylmaleate. (R)-2-Methylmalate <=> 2-Methylmaleate + H2O (R03896, EC 4.2.1.35). Catalysed by 3-isopropylmalate/(R)-2-methylmalate dehydratase large subunit: leuC (HAPS_0336); 3-isopropylmalate/(R)-2-methylmalate dehydratase small subunit: leuD (HAPS_0335).
Step 3: 2-Methylmaleate => D-erythro-3-Methylmalate. 2-Methylmaleate + H2O <=> D-erythro-3-Methylmalate (R03898, EC 4.2.1.35). Catalysed by 3-isopropylmalate/(R)-2-methylmalate dehydratase large subunit: leuC; 3-isopropylmalate/(R)-2-methylmalate dehydratase small subunit: leuD.
Step 4: D-erythro-3-Methylmalate => 2-Oxobutanoate. 2-Oxobutanoate + CO2 + NADH + H+ <=> D-erythro-3-Methylmalate + NAD+ (R00994, EC 1.1.1.85). Catalysed by 3-isopropylmalate dehydrogenase: leuB (HAPS_0030).

Cysteine biosynthesis, methionine => cysteine (module M00609, partly present):
Step 1: L-Methionine => S-Adenosyl-L-methionine. Orthophosphate + Diphosphate + S-Adenosyl-L-methionine <=> ATP + L-Methionine + H2O (R00177, EC 2.5.1.6). Catalysed by S-adenosylmethionine synthetase: metK (HAPS_0500).
Step 2: S-Adenosyl-L-methionine => S-Adenosyl-L-homocysteine. Reaction R10404. No gene is listed for this step.
Step 3: S-Adenosyl-L-homocysteine => S-Ribosyl-L-homocysteine. S-Adenosyl-L-homocysteine + H2O <=> S-Ribosyl-L-homocysteine + Adenine (R00194, EC 3.2.2.9). Catalysed by adenosylhomocysteine nucleosidase: mtn (HAPS_1552).
Step 4: S-Ribosyl-L-homocysteine => L-Homocysteine. S-Ribosyl-L-homocysteine <=> (S)-4,5-Dihydroxypentane-2,3-dione + L-Homocysteine (R01291, EC 4.4.1.21). Catalysed by S-ribosylhomocysteine lyase: luxS (HAPS_0063).
Step 5: L-Homocysteine => L-Cystathionine. Reaction R10305. No gene is listed for this step.
Step 6: L-Cystathionine => L-Cysteine. Reaction R01001. No gene is listed for this step.

Serine biosynthesis, glycerate-3P => serine (module M00020, partly present):
Step 1: 3-Phospho-D-glycerate <=> 3-Phosphonooxypyruvate. 3-Phospho-D-glycerate + NAD+ <=> 3-Phosphonooxypyruvate + NADH + H+ (R01513, EC 1.1.1.95). Catalysed by D-3-phosphoglycerate dehydrogenase / 2-oxoglutarate reductase: serA (HAPS_1043).
Step 2: 3-Phosphonooxypyruvate <=> O-Phospho-L-serine. O-Phospho-L-serine + 2-Oxoglutarate <=> 3-Phosphonooxypyruvate + L-Glutamate (R04173, EC 2.6.1.52). Catalysed by phosphoserine aminotransferase: serC (HAPS_0346).
Step 3: O-Phospho-L-serine => L-Serine. Reaction R00582. No gene is listed for this step.

Formaldehyde assimilation, ribulose monophosphate pathway (module M00345, partly present):
Step 1: D-Ribulose 5-phosphate + Formaldehyde <=> D-arabino-Hex-3-ulose 6-phosphate. Reaction R05338. No gene is listed for this step.
Step 2: D-arabino-Hex-3-ulose 6-phosphate <=> D-Fructose 6-phosphate. Reaction R05339. No gene is listed for this step.
Step 3: D-Fructose 6-phosphate <=> D-Fructose 1,6-bisphosphate. ATP + D-Fructose 6-phosphate <=> ADP + D-Fructose 1,6-bisphosphate (R00756, EC 2.7.1.11). Catalysed by 6-phosphofructokinase 1: pfkA (HAPS_2188).
Step 4: D-Fructose 1,6-bisphosphate <=> D-Glyceraldehyde 3-phosphate. D-Fructose 1,6-bisphosphate <=> Glycerone phosphate + D-Glyceraldehyde 3-phosphate (R01068, EC 4.1.2.13). Catalysed by fructose-bisphosphate aldolase, class II: fba (HAPS_2132).

Further reactions:
- N-Acetyl-L-citrulline => L-Citrulline. N-Acetyl-L-citrulline + H2O <=> Acetate + L-Citrulline (R09107, EC 3.5.1.16). Catalysed by acetylornithine deacetylase: argE (HAPS_0453).
- L-Threonine => 2-Oxobutanoate. L-Threonine <=> 2-Oxobutanoate + Ammonia (R00996, EC 4.3.1.19). Catalysed by threonine dehydratase: ilvA (HAPS_1046).
- N-Acetylornithine => L-Ornithine. N-Acetylornithine + H2O <=> Acetate + L-Ornithine (R00669, EC 3.5.1.16). Catalysed by acetylornithine deacetylase: argE.
- O-Phospho-L-homoserine => L-Threonine. O-Phospho-L-homoserine + H2O <=> L-Threonine + Orthophosphate (R01466, EC 4.2.3.1). Catalysed by threonine synthase: thrC (HAPS_2081).
- L-Arogenate => L-Phenylalanine. L-Arogenate <=> L-Phenylalanine + H2O + CO2 (R00691, EC 4.2.1.51). Catalysed by chorismate mutase / prephenate dehydratase: pheA.
- D-Ribose 5-phosphate => 5-Phospho-alpha-D-ribose 1-diphosphate. ATP + D-Ribose 5-phosphate <=> AMP + 5-Phospho-alpha-D-ribose 1-diphosphate (R01049, EC 2.7.6.1). Catalysed by ribose-phosphate pyrophosphokinase: prsA (HAPS_2039).
- 3-(Imidazol-4-yl)-2-oxopropyl phosphate => L-Histidinol phosphate. L-Histidinol phosphate + 2-Oxoglutarate <=> 3-(Imidazol-4-yl)-2-oxopropyl phosphate + L-Glutamate (R03243, EC 2.6.1.9). Catalysed by histidinol-phosphate aminotransferase: hisC.
- L-Aspartate 4-semialdehyde => L-2,4-Diaminobutanoate. L-Glutamate + L-Aspartate 4-semialdehyde <=> 2-Oxoglutarate + L-2,4-Diaminobutanoate (R06977, EC 2.6.1.76). Catalysed by diaminobutyrate-2-oxoglutarate transaminase: dat (HAPS_1295).
- 3-Methyl-2-oxobutanoic acid => alpha-Isopropylmalate. alpha-Isopropylmalate + CoA <=> Acetyl-CoA + 3-Methyl-2-oxobutanoic acid + H2O (R01213, EC 2.3.3.13). Catalysed by 2-isopropylmalate synthase: leuA (HAPS_1927).
- alpha-Isopropylmalate => (2R,3S)-3-Isopropylmalate. (2R,3S)-3-Isopropylmalate <=> alpha-Isopropylmalate (R10170, EC 4.2.1.33). Catalysed by 3-isopropylmalate/(R)-2-methylmalate dehydratase large subunit: leuC; 3-isopropylmalate/(R)-2-methylmalate dehydratase small subunit: leuD.
- (2R,3S)-3-Isopropylmalate => 4-Methyl-2-oxopentanoate. (2R,3S)-3-Isopropylmalate + NAD+ <=> 4-Methyl-2-oxopentanoate + CO2 + NADH + H+ (R10052, EC 1.1.1.85). Catalysed by 3-isopropylmalate dehydrogenase: leuB.
- L-Aspartate <=> Oxaloacetate. L-Aspartate + 2-Oxoglutarate <=> Oxaloacetate + L-Glutamate (R00355, EC 2.6.1.1). Catalysed by aspartate aminotransferase: aspC.
- L-Aspartate => L-Asparagine. ATP + L-Aspartate + Ammonia <=> AMP + Diphosphate + L-Asparagine (R00483, EC 6.3.1.1). Catalysed by aspartate--ammonia ligase: asnA (HAPS_1959).
- L-Glutamate => L-Glutamine. ATP + L-Glutamate + Ammonia <=> ADP + Orthophosphate + L-Glutamine (R00253, EC 6.3.1.2). Catalysed by glutamine synthetase: glnA (HAPS_1634).
- L-Glutamine => L-Glutamate. 2 L-Glutamate + NADP+ <=> L-Glutamine + 2-Oxoglutarate + NADPH + H+ (R00114, EC 1.4.1.13). Catalysed by glutamate synthase (NADPH) large chain: gltB (HAPS_2102); glutamate synthase (NADPH) small chain: gltD (HAPS_2101).
- Glycine <=> L-Serine. 5,10-Methylenetetrahydrofolate + Glycine + H2O <=> Tetrahydrofolate + L-Serine (R00945, EC 2.1.2.1). Catalysed by glycine hydroxymethyltransferase: glyA (HAPS_0379).
- L-Serine => Pyruvate. L-Serine <=> Pyruvate + Ammonia (R00220, EC 4.3.1.19). Catalysed by threonine dehydratase: ilvA.
- 2-Oxoglutarate <=> L-Glutamate. L-Alanine + 2-Oxoglutarate <=> Pyruvate + L-Glutamate (R00258, EC 2.6.1.2). Catalysed by alanine-synthesizing transaminase: alaT (HAPS_1258).
- (S)-1-Pyrroline-5-carboxylate => L-Proline. L-Proline + NAD+ <=> (S)-1-Pyrroline-5-carboxylate + NADH + H+ (R01248, EC 1.5.1.2). Catalysed by pyrroline-5-carboxylate reductase: proC.
- O-Phospho-L-serine => L-Cysteine. O-Phospho-L-serine + Hydrogen sulfide <=> L-Cysteine + Orthophosphate (R07274, EC 2.5.1.47). Catalysed by cysteine synthase: cysK.
- L-Leucine <=> 4-Methyl-2-oxopentanoate. L-Leucine + 2-Oxoglutarate <=> 4-Methyl-2-oxopentanoate + L-Glutamate (R01090, EC 2.6.1.42). Catalysed by branched-chain amino acid aminotransferase: ilvE.

Modules complete in this genome:
- Valine/isoleucine biosynthesis, pyruvate => valine / 2-oxobutanoate => isoleucine (M00019)
- Cysteine biosynthesis, serine => cysteine (M00021)
- Shikimate pathway, phosphoenolpyruvate + erythrose-4P => chorismate (M00022)
- Tryptophan biosynthesis, chorismate => tryptophan (M00023)
- Citrate cycle, first carbon oxidation, oxaloacetate => 2-oxoglutarate (M00010)
- Glycolysis, core module involving three-carbon compounds (M00002)
- PRPP biosynthesis, ribose-5P => PRPP (M00005)
- Pentose phosphate pathway, non-oxidative phase, fructose-6P => ribose-5P (M00007)
- Proline biosynthesis, glutamate => proline (M00015)
- Methionine biosynthesis, aspartate => homoserine => methionine (M00017)
- Threonine biosynthesis, aspartate => homoserine => threonine (M00018)
- Isoleucine biosynthesis, threonine => 2-oxobutanoate => isoleucine (M00570)
- Leucine biosynthesis, 2-oxoisovalerate => 2-oxoisocaproate (M00432)
- Arginine biosynthesis, ornithine => arginine (M00844)
